Cardiolipin Biosynthesis CL(8:0/14:0/18:2(9Z,11Z)/24:0) (SMP0230251)

Organism: Homo sapiens
Category: Metabolite Pathway / Metabolic

Summary
Cardiolipin (CL) is an important component of the inner mitochondrial membrane where it constitutes about 20% of the total lipid composition. It is essential for the optimal function of numerous enzymes that are involved in mitochondrial energy metabolism (Wikipedia). Cardiolipin biosynthesis occurs mainly in the mitochondria, but there also exists an alternative synthesis route for CDP-diacylglycerol that takes place in the endoplasmic reticulum. This second route may supplement this pathway. All membrane-localized enzymes are coloured dark green in the image. First, dihydroxyacetone phosphate (or glycerone phosphate) from glycolysis is used by the cytosolic enzyme glycerol-3-phosphate dehydrogenase [NAD(+)] to synthesize sn-glycerol 3-phosphate. Second, the mitochondrial outer membrane enzyme glycerol-3-phosphate acyltransferase esterifies an acyl-group to the sn-1 position of sn-glycerol 3-phosphate to form 1-acyl-sn-glycerol 3-phosphate (lysophosphatidic acid or LPA). Third, the enzyme 1-acyl-sn-glycerol-3-phosphate acyltransferase converts LPA into phosphatidic acid (PA or 1,2-diacyl-sn-glycerol 3-phosphate) by esterifying an acyl-group to the sn-2 position of the glycerol backbone. PA is then transferred to the inner mitochondrial membrane to continue cardiolipin synthesis. Fourth, magnesium-dependent phosphatidate cytidylyltransferase catalyzes the conversion of PA into CDP-diacylglycerol. Fifth, CDP-diacylglycerol--glycerol-3-phosphate 3-phosphatidyltransferase synthesizes phosphatidylglycerophosphate (PGP). Sixth, phosphatidylglycerophosphatase and protein-tyrosine phosphatase dephosphorylates PGP to form phosphatidylglycerol (PG). Last, cardiolipin synthase catalyzes the synthesis of cardiolipin by transferring a phosphatidyl group from a second CDP-diacylglycerol to PG. It requires a divalent metal cation cofactor.

Reactions among these elements
1. Dihydroxyacetone phosphate + NADH => Glycerol 3-phosphate + NAD; catalyst: Glycerol-3-phosphate dehydrogenase [NAD(+)], cytoplasmic (GPD1)
2. Octanoyl-CoA + Glycerol 3-phosphate => Coenzyme A + LysoPA(8:0/0:0); catalyst: Glycerol-3-phosphate acyltransferase (GPAM)
3. LysoPA(8:0/0:0) + Tetradecanoyl-CoA  => Coenzyme A + PA(8:0/14:0); catalyst: 1-Acyl-sn-glycerol-3-phosphate acyltransferase epsilon

Proteins
Glycerol-3-phosphate dehydrogenase [NAD(+)], cytoplasmic (GPD1, P21695); 1-Acyl-sn-glycerol-3-phosphate acyltransferase epsilon (AGPAT5, Q9NUQ2); Phosphatidate cytidylyltransferase 2 (CDS2, O95674); CDP-diacylglycerol--glycerol-3-phosphate 3-phosphatidyltransferase, mitochondrial (PGS1, Q32NB8); Phosphatidylglycerophosphatase and protein-tyrosine phosphatase 1 (PTPMT1, Q8WUK0); Cardiolipin synthase (CRLS1, Q9UJA2); Glycerol-3-phosphate acyltransferase

Genes in the diagram
GPAM

Metabolites
Coenzyme A; Cytidine monophosphate; Cytidine triphosphate; Dihydroxyacetone phosphate; Glycerol 3-phosphate; Hydrogen Ion; LysoPA(8:0/0:0); NAD; NADH; Octanoyl-CoA; PA(8:0/14:0); PG(16:0/16:0); Phosphate; Pyrophosphate; Tetradecanoyl-CoA ; Water

References
PMID 16678169, PMID 21173190, PMID 22409430, PMID 16460752, PMID 24549054, PMID 7772607, PMID 14702039, PMID 17974005